Path2Models BMID000000140589: Nitrogen metabolism
Organism: Slackia heliotrinireducens (strain ATCC 29202 / DSM 20476 / NCTC 11029 / RHS 1)
18 reactions and 21 genes.
The model assigns no subsystems; reactions are grouped by the KEGG pathway of their KEGG reaction, so a group may be only a fragment of its pathway. Arrows are two-way because the pipeline did not curate directions.

- H(+) + L-glutamine zwitterion + ADP + phosphate <=> NH4(+) + ATP + L-glutamate in the intracellular. L-Glutamate:ammonia ligase (ADP-forming) (EC 6.3.1.2), encoded by Shel_19880 or Shel_19890 or Shel_25660 or MetaCyc_GH2I_1989_MONOMER or MetaCyc_GH2I_1990_MONOMER.
- H2O + NADP(+) + L-glutamate <=> H(+) + NH4(+) + 2-oxoglutarate + NADPH in the intracellular. L-Glutamate:NADP+ oxidoreductase (deaminating) (EC 1.4.1.13, 1.4.1.2, 1.4.1.3, 1.4.1.4), encoded by Shel_10490 or Shel_01850 or MetaCyc_GH2I_1656_MONOMER or MetaCyc_GH2I_2529_MONOMER or MetaCyc_GH2I_1052_MONOMER.
- H2O + NAD(+) + L-glutamate <=> H(+) + NADH(2-) + NH4(+) + 2-oxoglutarate in the intracellular. L-glutamate:NAD+ oxidoreductase (deaminating) (EC 1.4.1.2, 1.4.1.3, 1.4.1.4), encoded by Shel_10490 or Shel_01850.
- H(+) + NADH(2-) + 2-oxoglutarate + L-glutamine zwitterion <=> NAD(+) + 2 L-glutamate in the intracellular. L-glutamate:NAD+ oxidoreductase (transaminating) (EC 1.4.1.14), encoded by Shel_01850 or Shel_10490.
- H(+) + 2-oxoglutarate + L-glutamine zwitterion + NADPH <=> NADP(+) + 2 L-glutamate in the intracellular. L-Glutamate:NADP+ oxidoreductase (transaminating) (EC 1.4.1.13), encoded by Shel_01850 or Shel_10490 or MetaCyc_GH2I_1656_MONOMER or MetaCyc_GH2I_2529_MONOMER.
- H(+) + nitrate + NADPH <=> nitrite + H2O + NADP(+) in the intracellular. nitrite:NADP+ oxidoreductase (EC 1.7.1.1, 1.7.1.2, 1.7.1.3), encoded by Shel_07590 or Shel_07600.
- 5 H(+) + nitrite + 3 NADPH <=> NH4(+) + 2 H2O + 3 NADP(+) in the intracellular. Nitrite reductase (NAD(P)H) (EC 1.7.1.4), encoded by Shel_08100.
- 6 H(+) + nitrite + 6 ferrocytochrome c <=> NH4(+) + 2 H2O + 6 ferricytochrome c in the intracellular. ammonia:ferricytochrome-c oxidoreductase (EC 1.7.2.2), encoded by Shel_08100.
- 3 H(+) + carbamoyl phosphate(2-) + 2 ADP + phosphate <=> CO(2) + NH4(+) + H2O + 2 ATP in the intracellular. Carbon-dioxide:ammonia ligase (ADP-forming,carbamate-phosphorylating) (EC 6.3.4.16), encoded by Shel_00850 or Shel_02380 or Shel_12560 or MetaCyc_GH2I_1326_MONOMER or MetaCyc_GH2I_1443_MONOMER.
- H(+) + bicarbonate <=> CO(2) + H2O in the intracellular. carbonate hydro-lyase (carbon-dioxide-forming) (EC 1.6.5.4, 4.2.1.1), encoded by MetaCyc_GH2I_980_MONOMER.
- 5 H(+) + 3 NADH(2-) + nitrite <=> NH4(+) + 2 H2O + 3 NAD(+) in the intracellular. NIRBD-RXN.c (EC 1.6.6.-, 1.7.1.4), encoded by Shel_08100.
- H(+) + NADH(2-) + nitrate <=> nitrite + H2O + NAD(+) in the intracellular. nitrite:NAD+ oxidoreductase (EC 1.17.3.2, 1.7.1.1, 1.7.1.2), encoded by Shel_07590 or Shel_07600.
- 2 H(+) + NADH(2-) + hydroxylamine <=> NH4(+) + H2O + NAD(+) in the intracellular. ammonia:NAD+ oxidoreductase (EC 1.7.1.10, 1.7.99.1), encoded by MetaCyc_GH2I_2824_MONOMER.
- 7 H(+) + nitrite + 6 reduced ferredoxin <=> NH4(+) + 6 oxidized ferredoxin + 2 H2O in the intracellular. Ammonia:ferredoxin oxidoreductase (EC 1.7.7.1), encoded by Shel_08100.
- nitrite + 2 oxidized ferredoxin + H2O <=> 2 reduced ferredoxin + nitrate in the intracellular. nitrite:ferredoxin oxidoreductase (EC 1.7.7.2), encoded by Shel_07590 or Shel_07600.
- nitrite + H2O + an oxidized electron acceptor <=> nitrate + AH2 in the intracellular. nitrite:acceptor oxidoreductase (EC 1.7.99.4), encoded by Shel_07590 or Shel_07600.
- formamide + H2O <=> NH4(+) + formate in the intracellular. Formamide amidohydrolase (EC 3.5.1.49), encoded by MetaCyc_GH2I_2349_MONOMER.
- ATP + carbamate <=> carbamoyl phosphate(2-) + ADP in the intracellular. ATP:carbamate phosphotransferase (EC 2.7.2.2, 6.3.4.16), encoded by Shel_00850 or Shel_02380 or Shel_12560.

Genes: Shel_10490, Shel_01850, MetaCyc_GH2I_1656_MONOMER, MetaCyc_GH2I_2529_MONOMER, MetaCyc_GH2I_1052_MONOMER, Shel_19880, Shel_19890, Shel_25660, MetaCyc_GH2I_1989_MONOMER, MetaCyc_GH2I_1990_MONOMER, Shel_07590, Shel_07600, Shel_08100, Shel_00850, Shel_02380, Shel_12560, MetaCyc_GH2I_1326_MONOMER, MetaCyc_GH2I_1443_MONOMER, MetaCyc_GH2I_980_MONOMER, MetaCyc_GH2I_2349_MONOMER, MetaCyc_GH2I_2824_MONOMER